Cardiolipin Biosynthesis CL(18:1(9Z)/22:5(7Z,10Z,13Z,16Z,19Z)/18:1(9Z)/18:1(9Z)) (PW299222)

Organism: Mus musculus
Category: Metabolic
Propagated by homology from PW217827

Summary
Cardiolipin (CL) is an important component of the inner mitochondrial membrane where it constitutes about 20% of the total lipid composition. It is essential for the optimal function of numerous enzymes that are involved in mitochondrial energy metabolism (Wikipedia). Cardiolipin biosynthesis occurs mainly in the mitochondria, but there also exists an alternative synthesis route for CDP-diacylglycerol that takes place in the endoplasmic reticulum. This second route may supplement this pathway. All membrane-localized enzymes are coloured dark green in the image. First, dihydroxyacetone phosphate (or glycerone phosphate) from glycolysis is used by the cytosolic enzyme glycerol-3-phosphate dehydrogenase [NAD(+)] to synthesize sn-glycerol 3-phosphate. Second, the mitochondrial outer membrane enzyme glycerol-3-phosphate acyltransferase esterifies an acyl-group to the sn-1 position of sn-glycerol 3-phosphate to form 1-acyl-sn-glycerol 3-phosphate (lysophosphatidic acid or LPA). Third, the enzyme 1-acyl-sn-glycerol-3-phosphate acyltransferase converts LPA into phosphatidic acid (PA or 1,2-diacyl-sn-glycerol 3-phosphate) by esterifying an acyl-group to the sn-2 position of the glycerol backbone. PA is then transferred to the inner mitochondrial membrane to continue cardiolipin synthesis. Fourth, magnesium-dependent phosphatidate cytidylyltransferase catalyzes the conversion of PA into CDP-diacylglycerol. Fifth, CDP-diacylglycerol--glycerol-3-phosphate 3-phosphatidyltransferase synthesizes phosphatidylglycerophosphate (PGP). Sixth, phosphatidylglycerophosphatase and protein-tyrosine phosphatase dephosphorylates PGP to form phosphatidylglycerol (PG). Last, cardiolipin synthase catalyzes the synthesis of cardiolipin by transferring a phosphatidyl group from a second CDP-diacylglycerol to PG. It requires a divalent metal cation cofactor.

Reactions among these elements
1. Dihydroxyacetone phosphate + NADH => Glycerol 3-phosphate + NAD; catalysed by Glycerol-3-phosphate dehydrogenase [NAD(+)], cytoplasmic (Gpd1)
2. Oleoyl-CoA + Glycerol 3-phosphate => Coenzyme A + LysoPA(18:1(9Z)/0:0); catalysed by Glycerol-3-phosphate acyltransferase (Gpam), glycerol-3-phosphate acyltransferase
3. LysoPA(18:1(9Z)/0:0) + Clupanodonoyl-CoA => PA(18:1(9Z)/22:5(7Z,10Z,13Z,16Z,19Z)) + Coenzyme A; catalysed by 1-Acyl-sn-glycerol-3-phosphate acyltransferase epsilon (Agpat5)
4. Cytidine triphosphate + PA(18:1(9Z)/22:5(7Z,10Z,13Z,16Z,19Z)) => Pyrophosphate + CDP-DG(18:1(9Z)/22:5(7Z,10Z,13Z,16Z,19Z)); catalysed by Phosphatidate cytidylyltransferase 2 (Cds2)
5. CDP-DG(18:1(9Z)/22:5(7Z,10Z,13Z,16Z,19Z)) + Glycerol 3-phosphate => PGP(18:1(9Z)/22:5(7Z,10Z,13Z,16Z,19Z)) + Cytidine monophosphate; catalysed by CDP-diacylglycerol--glycerol-3-phosphate 3-phosphatidyltransferase, mitochondrial (Pgs1)

Proteins
Glycerol-3-phosphate dehydrogenase [NAD(+)], cytoplasmic (Gpd1, P13707); Glycerol-3-phosphate dehydrogenase [NAD(+)], cytoplasmic (Gpd1, Q5DTS5); 1-Acyl-sn-glycerol-3-phosphate acyltransferase epsilon (Agpat5, Q9D1E8); 1-acyl-sn-glycerol-3-phosphate acyltransferase epsilon (Agpat5, Q8CGN6); Phosphatidate cytidylyltransferase 2 (Cds2, Q99L43); Phosphatidate cytidylyltransferase 2 (Cds2, Q6NSU1); CDP-diacylglycerol--glycerol-3-phosphate 3-phosphatidyltransferase, mitochondrial (Pgs1, Q8BHF7); CDP-diacylglycerol--glycerol-3-phosphate 3-phosphatidyltransferase, mitochondrial (Pgs1, Q8R4R7); Phosphatidylglycerophosphatase and protein-tyrosine phosphatase 1 (Ptpmt1, Q66GT5); Phosphatidylglycerophosphatase and protein-tyrosine phosphatase 1 (Ptpmt1, Q9D622); Glycerol-3-phosphate acyltransferase; Cardiolipin synthase

Genes in the diagram
Gpam, Crls1

Metabolites
CDP-DG(18:1(9Z)/18:1(9Z)); CDP-DG(18:1(9Z)/22:5(7Z,10Z,13Z,16Z,19Z)); Clupanodonoyl-CoA; Coenzyme A; Cytidine monophosphate; Cytidine triphosphate; Dihydroxyacetone phosphate; Glycerol 3-phosphate; Hydrogen Ion; LysoPA(18:1(9Z)/0:0); NAD; NADH; Oleoyl-CoA; PA(18:1(9Z)/22:5(7Z,10Z,13Z,16Z,19Z)); PG(16:0/16:0); PGP(18:1(9Z)/22:5(7Z,10Z,13Z,16Z,19Z)); Phosphate; Pyrophosphate; Water